De Novo Triacylglycerol Biosynthesis TG(16:1(9Z)/18:3(6Z,9Z,12Z)/20:4(8Z,11Z,14Z,17Z)) (SMP0085919, PW086938)

Organism: Caenorhabditis elegans
Category: Metabolic

Summary
A triglyceride (TG, triacylglycerol, TAG, or triacylglyceride) is an ester derived from glycerol and three fatty acids. Triglycerides are the main constituents of body fat in humans and other animals, as well as vegetable fat (Wikipedia). De novo biosynthesis of triglycerides is also known as the phosphatidic acid pathway. All membrane-localized enzymes are coloured dark green in the image. First, dihydroxyacetone phosphate (or glycerone phosphate) from glycolysis is used by the cytoplasmic enzyme glycerol-3-phosphate dehydrogenase [NAD(+)] to synthesize sn-glycerol 3-phosphate. Second, the mitochondrial outer membrane enzyme glycerol-3-phosphate acyltransferase esterifies an acyl-group to the sn-1 position of sn-glycerol 3-phosphate to form 1-acyl-sn-glycerol 3-phosphate (lysophosphatidic acid or LPA). The next three steps are localized to the endoplasmic reticulum membrane. The enzyme 1-acyl-sn-glycerol-3-phosphate acyltransferase converts LPA into phosphatidic acid (1,2-diacyl-sn-glycerol 3-phosphate) by esterifying an acyl-group to the sn-2 position of the glycerol backbone. Next, phosphatidate phosphatase catalyzes the conversion of phosphatidic acid into diacylglycerol. Last, the enzyme diacylglycerol O-acyltransferase synthesizes triacylglycerol from diacylglycerol and a fatty acyl-CoA.

Reactions
1. NADH + Dihydroxyacetone phosphate + Hydrogen Ion => NAD + Glycerol 3-phosphate; catalyst: Glycerol-3-phosphate dehydrogenase [NAD(+)], cytoplasmic (gpdh-2)
2. Palmitoleyl-CoA + Glycerol 3-phosphate => Coenzyme A + LPA(16:1(9Z)/0:0); catalyst: Probable glycerol-3-phosphate acyltransferase, mitochondrial (acl-6)
3. Transport: LPA(16:1(9Z)/0:0) [Mitochondrial Outer Membrane] => LPA(16:1(9Z)/0:0) [Endoplasmic Reticulum Membrane]
4. LPA(16:1(9Z)/0:0) + gamma-Linolenoyl-CoA => Coenzyme A + PA(16:1(9Z)/18:3(6Z,9Z,12Z)); catalyst: Putative 1-acyl-sn-glycerol-3-phosphate acyltransferase acl-1 (acl-1)
5. PA(16:1(9Z)/18:3(6Z,9Z,12Z)) + Water => DG(16:1(9Z)/18:3(6Z,9Z,12Z)/0:0) + Phosphate; catalyst: LiPIN (Mammalian lipodystrophy associated) homolog (lpin-1)
6. DG(16:1(9Z)/18:3(6Z,9Z,12Z)/0:0) + Eicosatetraenoyl-CoA => TG(16:1(9Z)/18:3(6Z,9Z,12Z)/20:4(8Z,11Z,14Z,17Z)) + Coenzyme A; catalyst: O-acyltransferase (mboa-2)

Linked pathways
Glycolysis via Dihydroxyacetone phosphate

Proteins
Probable glycerol-3-phosphate dehydrogenase 2 (gpdh-2, P34517); O-acyltransferase (mboa-2, Q9NCE1); LiPIN (Mammalian lipodystrophy associated) homolog (lpin-1, Q9XXT5); Putative 1-acyl-sn-glycerol-3-phosphate acyltransferase acl-1 (acl-1, Q93841); Probable glycerol-3-phosphate acyltransferase, mitochondrial (acl-6, Q22949)

Metabolites
Coenzyme A; DG(16:1(9Z)/18:3(6Z,9Z,12Z)/0:0); Dihydroxyacetone phosphate; Eicosatetraenoyl-CoA; Glycerol 3-phosphate; Hydrogen Ion; LPA(16:1(9Z)/0:0); NAD; NADH; PA(16:1(9Z)/18:3(6Z,9Z,12Z)); Palmitoleyl-CoA; Phosphate; TG(16:1(9Z)/18:3(6Z,9Z,12Z)/20:4(8Z,11Z,14Z,17Z)); Water; gamma-Linolenoyl-CoA